Cardiolipin Biosynthesis CL(i-13:0/a-17:0/a-21:0/i-15:0) (SMP0055991, PW056909)

Organism: Homo sapiens
Category: Disease

Reactions
1. NADH + Dihydroxyacetone phosphate + Hydrogen Ion => NAD + Glycerol 3-phosphate; catalyst: Glycerol-3-phosphate dehydrogenase [NAD(+)], cytoplasmic (GPD1)
2. Isotridecanoyl-CoA + Glycerol 3-phosphate => Coenzyme A + LPA(i-13:0/0:0); catalyst: Glycerol-3-phosphate acyltransferase 1, mitochondrial (GPAM)
3. Anteisoheptadecanoyl-CoA + LPA(i-13:0/0:0) => Coenzyme A + PA(i-13:0/a-17:0); catalyst: 1-acyl-sn-glycerol-3-phosphate acyltransferase epsilon (AGPAT5)
4. Cytidine triphosphate + PA(i-13:0/a-17:0) => CDP-DG(i-13:0/a-17:0) + Pyrophosphate; catalyst: Phosphatidate cytidylyltransferase 2 (CDS2); EC 2.7.7.41
5. CDP-DG(i-13:0/a-17:0) + Glycerol 3-phosphate => Cytidine monophosphate + PGP(i-13:0/a-17:0); catalyst: CDP-diacylglycerol--glycerol-3-phosphate 3-phosphatidyltransferase, mitochondrial (PGS1); EC 2.7.8.5
6. Water + PGP(i-13:0/a-17:0) => PG(i-13:0/a-17:0) + Phosphate; catalyst: Phosphatidylglycerophosphatase and protein-tyrosine phosphatase 1 (PTPMT1)
7. PG(i-13:0/a-17:0) + CDP-DG(a-21:0/i-15:0) => Cytidine monophosphate + CL(i-13:0/a-17:0/a-21:0/i-15:0); catalyst: Cardiolipin synthase (CRLS1)

Linked pathways
Glycolysis via Dihydroxyacetone phosphate

Proteins
Phosphatidate cytidylyltransferase 2 (CDS2, O95674); Cardiolipin synthase (CRLS1, Q9UJA2); CDP-diacylglycerol--glycerol-3-phosphate 3-phosphatidyltransferase, mitochondrial (PGS1, Q32NB8); Glycerol-3-phosphate acyltransferase 1, mitochondrial (GPAM, Q9HCL2); Glycerol-3-phosphate dehydrogenase [NAD(+)], cytoplasmic (GPD1, P21695); Phosphatidylglycerophosphatase and protein-tyrosine phosphatase 1 (PTPMT1, Q8WUK0); 1-acyl-sn-glycerol-3-phosphate acyltransferase epsilon (AGPAT5, Q9NUQ2)

Metabolites
Anteisoheptadecanoyl-CoA; CDP-DG(a-21:0/i-15:0); CDP-DG(i-13:0/a-17:0); CL(i-13:0/a-17:0/a-21:0/i-15:0); Coenzyme A; Cytidine monophosphate; Cytidine triphosphate; Dihydroxyacetone phosphate; Glycerol 3-phosphate; Hydrogen Ion; Isotridecanoyl-CoA; LPA(i-13:0/0:0); NAD; NADH; PA(i-13:0/a-17:0); PG(i-13:0/a-17:0); PGP(i-13:0/a-17:0); Phosphate; Pyrophosphate; Water

Summary
Cardiolipin (CL) is an important component of the inner mitochondrial membrane where it constitutes about 20% of the total lipid composition. It is essential for the optimal function of numerous enzymes that are involved in mitochondrial energy metabolism. (Wikipedia) Cardiolipin biosynthesis occurs mainly in the mitochondria, but there also exists an alternative synthesis route for CDP-diacylglycerol that takes place in the endoplasmic reticulum. This second route may supplement this pathway. All membrane-localized enzymes are coloured dark green in the image. First, dihydroxyacetone phosphate (or glycerone phosphate) from glycolysis is used by the cytosolic enzyme glycerol-3-phosphate dehydrogenase [NAD(+)] to synthesize sn-glycerol 3-phosphate. Second, the mitochondrial outer membrane enzyme glycerol-3-phosphate acyltransferase esterifies an acyl-group to the sn-1 position of sn-glycerol 3-phosphate to form 1-acyl-sn-glycerol 3-phosphate (lysophosphatidic acid or LPA). Third, the enzyme 1-acyl-sn-glycerol-3-phosphate acyltransferase converts LPA into phosphatidic acid (PA or 1,2-diacyl-sn-glycerol 3-phosphate) by esterifying an acyl-group to the sn-2 position of the glycerol backbone. PA is then transferred to the inner mitochondrial membrane to continue cardiolipin synthesis. Fourth, magnesium-dependent phosphatidate cytidylyltransferase catalyzes the conversion of PA into CDP-diacylglycerol. Fifth, CDP-diacylglycerol--glycerol-3-phosphate 3-phosphatidyltransferase synthesizes phosphatidylglycerophosphate (PGP). Sixth, phosphatidylglycerophosphatase and protein-tyrosine phosphatase dephosphorylates PGP to form phosphatidylglycerol (PG). Last, cardiolipin synthase catalyzes the synthesis of cardiolipin by transferring a phosphatidyl group from a second CDP-diacylglycerol to PG. It requires a divalent metal cation cofactor. Newly synthesized cardiolipins undergo remodeling, a process carried out by the enzyme tafazzin. A mutated tafazzin gene disrupts this post-synthetic remodeling and causes Barth syndrome (BTHS), an X-linked human disease (PMID: 16973164). BTHS patients seem to lack acyl specificity and consequently, many potential cardiolipin species can exist (PMID: 16226238).

References
PMID 16678169, PMID 21173190, PMID 22409430, PMID 18238778, PMID 16460752, PMID 24549054, PMID 7772607, PMID 14702039, PMID 17974005